Path2Models BMID000000140261: Fructose and mannose metabolism
Organism: Syntrophomonas wolfei subsp. wolfei (strain DSM 2245B / Goettingen)
13 reactions and 14 genes.
The model assigns no subsystems; reactions are grouped by the KEGG pathway of their KEGG reaction, so a group may be only a fragment of its pathway. Arrows are two-way because the pipeline did not curate directions.

1. D-fructose-1,6-bisphosphate D-glyceraldehyde-3-phosphate-lyase (glycerone-phosphate-forming), EC 4.1.2.13
   D-fructofuranose 1,6-bisphosphate(4-) ⇌ D-glyceraldehyde 3-phosphate + glycerone phosphate  (intracellular)
   Genes: Swol_2411

2. D-glyceraldehyde-3-phosphate aldose-ketose-isomerase, EC 5.3.1.1
   glycerone phosphate ⇌ D-glyceraldehyde 3-phosphate  (intracellular)
   Genes: Swol_0274

3. D-Fructose 1-phosphate D-glyceraldehyde-3-phosphate-lyase, EC 4.1.2.13
   D-glyceraldehyde + glycerone phosphate ⇌ D-fructofuranose 1-phosphate(2-)  (intracellular)
   Genes: Swol_2411

4. L-Fuculose-1-phosphate lactaldehyde-lyase, EC 4.1.2.17
   (S)-lactaldehyde + glycerone phosphate ⇌ L-fuculose 1-phosphate(2-)  (intracellular)
   Genes: Swol_0780

5. ATP:D-fructose-6-phosphate 1-phosphotransferase, EC 2.7.1.11
   H(+) + D-fructofuranose 1,6-bisphosphate(4-) + ADP ⇌ ATP + beta-D-fructofuranose 6-phosphate(2-)  (intracellular)
   Genes: Swol_1170 or Swol_2041 or Swol_2409

6. D-Fructose-1,6-bisphosphate 1-phosphohydrolase, EC 3.1.3.11
   H2O + D-fructofuranose 1,6-bisphosphate(4-) ⇌ beta-D-fructofuranose 6-phosphate(2-) + phosphate  (intracellular)
   Genes: Swol_2409 or Swol_1170 or Swol_2041

7. D-mannose-6-phosphate aldose-ketose-isomerase, EC 5.3.1.8
   beta-D-fructofuranose 6-phosphate(2-) ⇌ D-mannopyranose 6-phosphate(2-)  (intracellular)
   Genes: Swol_0260

8. D-mannose 6-phosphate 1,6-phosphomutase, EC 5.4.2.8
   alpha-D-mannose 1-phosphate(2-) ⇌ D-mannopyranose 6-phosphate(2-)  (intracellular)
   Genes: Swol_1915 or Swol_2154

9. diphosphate:D-fructose-6-phosphate 1-phosphotransferase, EC 2.7.1.90
   H(+) + D-fructofuranose 1,6-bisphosphate(4-) + phosphate ⇌ diphosphate(3-) + beta-D-fructofuranose 6-phosphate(2-)  (intracellular)
   Genes: Swol_1170 or Swol_2041 or Swol_2409

10. GTP:alpha-D-mannose-1-phosphate guanylyltransferase, EC 2.7.7.13
   H(+) + GTP + alpha-D-mannose 1-phosphate(2-) ⇌ diphosphate(3-) + GDP-alpha-D-mannose  (intracellular)
   Genes: Swol_0751 or Swol_1914 or Swol_2137

11. GDP:D-mannose-1-phosphate guanylyltransferase, EC 2.7.7.22
   H(+) + GDP-alpha-D-mannose + phosphate ⇌ H(+) + GDP(2-) + alpha-D-mannose 1-phosphate(2-)  (intracellular)
   Genes: Swol_0751 or Swol_1914 or Swol_2137

12. GDP-L-fucose:NADP+ 4-oxidoreductase (3,5-epimerizing), EC 1.1.1.271
   H(+) + GDP-4-dehydro-6-deoxy-alpha-D-mannose(2-) + NADPH ⇌ GDP-beta-L-fucose(2-) + NADP(+)  (intracellular)
   Genes: Swol_0619

13. R03234, EC 1.1.1.-
   H(+) + NADPH + L-sorbose 1-phosphate ⇌ D-glucitol 6-phosphate + NADP(+)  (intracellular)
   Genes: Swol_1626

Genes: Swol_2411, Swol_0274, Swol_1170, Swol_2041, Swol_2409, Swol_0260, Swol_1915, Swol_2154, Swol_0619, Swol_0751, Swol_1914, Swol_2137, Swol_0780, Swol_1626